poly(3-O-beta-D-glucopyranosyl-N-acetylgalactosamine 1-phosphate) wall teichoic acid biosynthesis in Veillonella sp. oral taxon 158 str. F0412
Subsystem of Generated by homology with MetaCyc database (JunGeng/Microbiota-D3), a genome-scale metabolic model of Veillonella sp. oral taxon 158 str. F0412. It holds 3 reactions and 3 genes.

reaction | equation | compartment | EC | gene rule | PMID
GLCNACPTRANS-RXN: undecaprenyl-phosphate N-acetylglucosaminyl 1-phosphate transferase;UDP-N-acetylglucosaminemdashundecaprenyl-phosphate N-acetylglucosaminephosphotransferase | di-trans,octa-cis-undecaprenyl phosphate + UDP-N-acetyl-alpha-D-glucosamine => N-acetyl-alpha-D-glucosaminyldiphospho-ditrans,octacis-undecaprenol + UMP | system | 2.7.8.33 | WP_009352262.1 | -
TEICHOICSYN2-RXN: N-acetylglucosaminyldiphosphoundecaprenol N-acetyl-beta-D-mannosaminyltransferase;UDP-N-acetylmannosamine transferase | N-acetyl-alpha-D-glucosaminyldiphospho-ditrans,octacis-undecaprenol + UDP-N-acetyl-alpha-D-mannosamine => ManNAc-GlcNAc-PP-undecaprenol + H+ + UDP | system | 2.4.1.187 | WP_009351364.1 | -
UDPGLCNACEPIM-RXN: UDP-N-acetylglucosamine 2-epimerase;UDP-N-acetyl glucosamine 2-epimerase | UDP-N-acetyl-alpha-D-glucosamine <=> UDP-N-acetyl-alpha-D-mannosamine | system | 5.1.3.14 | WP_009352506.1 | -